Tyrosine metabolism in Homo sapiens
Subsystem of model_modified (SysBioChalmers/EnzymeConstrained_humanModels), a genome-scale metabolic model of Homo sapiens. It holds 38 reactions and 39 genes.

reaction | equation | compartment | EC | gene rule | PMID
HMR_4681 | H+ + phenylalanine -> CO2 + phenethylamine | cytosol | 4.1.1.28 | DDC | -
HMR_4682 | H2O + O2 + phenethylamine -> H+ + H2O2 + NH3 + phenylacetaldehyde | cytosol | 1.4.3.4, 1.4.3.21 | AOC1 or MAOB or AOC3 or AOC2 or MAOA | -
HMR_4683 | H2O + NAD+ + phenylacetaldehyde -> 2 H+ + NADH + phenylacetate | cytosol | 1.2.1.5, 1.2.1.39 | ALDH3B1 or ALDH3A1 or ALDH3B2 or ALDH1A3 | 15230339
HMR_4686 | 2 H+ + NADPH + phenylacetate <-> H2O + NADP+ + phenylacetaldehyde | cytosol | 1.2.1.5 | ALDH3B1 or ALDH3A1 or ALDH3B2 or ALDH1A3 | 17379813, 18621017
HMR 4702 | homogentisate + NADPH + O2 -> CO2 + gentisate aldehyde + H+ + H2O + NADP+ | cytosol | 4.1.1.- | - | -
HMR_4703 | gentisate aldehyde + H2O + NAD+ -> 2,5-dihydroxybenzoate + 2 H+ + NADH | cytosol | 1.2.1.29 | AOX1 | 11569919, 16143537
HMR_4704 | gentisate aldehyde + H2O + O2 -> 2,5-dihydroxybenzoate + H+ + H2O2 | cytosol | 1.2.3.1 | AOX1 | 11569919, 16143537
HMR_7689 | dopamine + PAPS -> dopamine-3-O-sulfate + PAP | cytosol | 2.8.2.1 | SULT1A1 or SULT1A2 or SULT1A3 | -
HMR_7701 | H+ + NADPH + O2 -> H2O2 + NADP+ | cytosol | 1.11.1.-, 1.6.3.1 | DUOX1 or DUOX2 | -
HMR_8094 | noradrenaline + PAPS -> norepinephrine sulfate + PAP | cytosol | - | SULT1A3 | -
HMR_8529 | H2O + methylamine + O2 -> formaldehyde + H+ + H2O2 + NH3 | cytosol | 1.4.3.6, 1.4.3.21, 1.4.3.22 | AOC1 or AOC3 or AOC2 | -
HMR_3935 | formaldehyde + GSH <-> hydroxymethylglutathione | cytosol | 4.4.1.22 | HMGCL | -
HMR_8530 | formaldehyde + GSH + NAD+ <-> formylglutathione + H+ + NADH | cytosol | 1.1.1.1 | ADHFE1 or ADH6 or ADH1A or ADH7 or ADH1B or ADH5 or ADH4 or ADH1C | -
HMR_8533 | 2 2-carboxy-2,3-dihydro-5,6-dihydroxyindole + O2 -> 2 H2O + 2 L-dopachrome | cytosol | 1.14.18.1 | TYR | -
HMR_9733 | H+ + L-dopachrome -> CO2 + 5,6-dihydroxyindole | cytosol | - | - | -
HMR_9734 | O2 + 2 5,6-dihydroxyindole -> 2 H2O + 2 indole-5,6-quinone | cytosol | 1.14.18.1 | TYR | -
HMR_8534 | PAPS + triiodothyronine -> 3,5,3-triiodothyronine-4-sulfate + PAP | cytosol | 2.8.2.1 | SULT1A1 or SULT1A2 or SULT1A3 | -
HMR_8535 | PAPS + tyramine -> PAP + tyramine-O-sulfate | cytosol | 2.8.2.1 | SULT1A1 or SULT1A2 or SULT1A3 | -
HMR_8537 | O2 + tetrahydrobiopterin + tyrosine -> 4alpha-hydroxytetrahydrobiopterin + L-dopa | cytosol | 1.14.16.2 | TH | -
HMR_8542 | 2 L-dopa + O2 -> 2 H2O + 2 L-dopaquinone | cytosol | 1.14.18.1 | TYR | -
HMR_8541 | O2 + 2 tyrosine -> 2 L-dopa | cytosol | 1.14.18.1 | TYR | -
Methylamine Oxidase | H2O + methylamine + O2 -> formaldehyde + H2O2 + NH4+ | cytosol | 1.4.3.6 | AOC1 or AOC3 or AOC2 | 11136547, 14715500, 9131641
Formation of Vanilpyruvic Acid from Vanilalanine | 3-O-methyldopa + AKG <-> glutamate + Vanilpyruvic Acid | cytosol | 2.6.1.2 | GPT2 or GPT | -
Dopamine 4-O-Sulfotransferase | dopamine + PAPS -> H+ + PAP + Dopamine 4-O-Sulphate | cytosol | 2.8.2.1 | SULT1A1 or SULT1A3 | 23683503
Dopamine 4-O-Glucuronidation | dopamine + UDP-glucuronate -> H+ + UDP + Dopamine-4-O-Glucuronide | cytosol | 2.4.1.17 | CHPF or CHSY1 or CSGALNACT1 or CSGALNACT2 or CHSY3 | 19116261
Dopamine 3-O-Glucuronidation | dopamine + UDP-glucuronate -> H+ + UDP + Dopamine-3-O-Glucuronide | cytosol | 2.4.1.17 | CHPF or CHSY1 or CSGALNACT1 or CSGALNACT2 or CHSY3 | 23683503
Tyrosinase: Dopamine Oxidation | 2 dopamine + O2 -> 2 dopamine-O-quinone + 2 H2O | cytosol | 1.14.18.1 | TYR | 10563835
3, 4-Dihydroxyphenylethanol:NADP+ Reductase | 3,4-dihydroxyphenylacetaldehyde + H+ + NADPH -> NADP+ + 3,4-Dihydroxyphenylethanol | cytosol | 1.1.1.2 | AKR1A1 | 10797558
Gamma-Glutamyltransferase | H2O + 5-S-glutathionyl-L-dopa <-> glutamate + 5-S-Cysteinylglycine Dopa | extracellular | 2.3.2.2 | GGT5 | 9195564
Dt-Diaphorase: NADP Quinone Oxireductase | H+ + NADPH + 2,3-Dihydro-1H-Indole-5,6-Dione -> leukoaminochrome + NADP+ | cytosol | - | NQO1 | 22966478
Dt-Diaphorase: NAD Quinone Oxireductase | H+ + NADH + 2,3-Dihydro-1H-Indole-5,6-Dione -> leukoaminochrome + NAD+ | cytosol | - | NQO1 | 22966478
2, 3-Dihydro-1H-Indole-5, 6-Dione Tautomerization | 2,3-Dihydro-1H-Indole-5,6-Dione <-> dopaminochrome | cytosol | - | - | -
2, 3-Dihydro-1H-Indole-5, 6-Dione Glutathione Conjugation | GSH + 2,3-Dihydro-1H-Indole-5,6-Dione <-> 4-S-Glutathionyl-5,6-Dihydroxyindoline | cytosol | 2.5.1.18 | GSTM2 | 24548101
HMR_4685 | H2O + NAD+ + phenylacetaldehyde -> 2 H+ + NADH + phenylacetate | mitochondria | 1.2.1.5, 1.2.1.39 | ALDH3B1 or ALDH3A1 or ALDH3B2 or ALDH1A3 | 15230339
HMR_4687 | 2 H+ + NADPH + phenylacetate <-> H2O + NADP+ + phenylacetaldehyde | mitochondria | 1.2.1.5 | ALDH3B1 or ALDH3A1 or ALDH3B2 or ALDH1A3 | 17379813, 18621017
HMR_6988 | 2 H+ + H2O2 + 2 iodide -> 2 H2O + iodine | cytosol | 1.11.1.8 | TPO | -
HMR_8543 | 3-iodo-L-tyrosine + iodine -> 3,5-diiodo-L-tyrosine + H+ + iodide | cytosol | 1.11.1.8 | TPO | -
HMR_8544 | iodine + tyrosine -> 3-iodo-L-tyrosine + H+ + iodide | cytosol | 1.11.1.8 | TPO | -